A KEGG organism pathway
Organism: Corynebacterium diphtheriae 241 (Prokaryotes > Bacteria > Actinomycetota > Corynebacterium)
Projected from a reference pathway through KEGG orthologs, so not all of it need apply to this organism.

## Reaction sequence 1
(1) D-Galactose <=> alpha-D-Galactose (R10619, EC 5.1.3.3). Catalysed by aldose 1-epimerase: CD241_0920.
(2) alpha-D-Galactose => alpha-D-Galactose 1-phosphate. ATP + alpha-D-Galactose <=> ADP + alpha-D-Galactose 1-phosphate (R01092, EC 2.7.1.6). Catalysed by galactokinase: galK (CD241_0924), CD241_1608.
(3) alpha-D-Galactose 1-phosphate + UDP-glucose <=> UDP-alpha-D-galactose + D-Glucose 1-phosphate. UDP-glucose + alpha-D-Galactose 1-phosphate <=> D-Glucose 1-phosphate + UDP-alpha-D-galactose (R00955, EC 2.7.7.12). Catalysed by UDPglucose--hexose-1-phosphate uridylyltransferase: galT (CD241_0923).
(4) UDP-alpha-D-galactose <=> UDP-glucose. UDP-glucose <=> UDP-alpha-D-galactose (R00291, EC 5.1.3.2). Catalysed by UDP-glucose 4-epimerase: galE (CD241_1360).

## Further reactions
* UDP-alpha-D-galactose <=> UDP-alpha-D-galactofuranose (R00505, EC 5.4.99.9). Catalysed by UDP-galactopyranose mutase: glf (CD241_2092).
* D-Tagatose 6-phosphate <=> D-Tagatose 1,6-bisphosphate. D-Tagatose 6-phosphate + ATP <=> D-Tagatose 1,6-bisphosphate + ADP (R03236, EC 2.7.1.11). Catalysed by ATP-dependent phosphofructokinase / diphosphate-dependent phosphofructokinase: pfkA (CD241_0998).
* alpha-D-Glucose <=> alpha-D-Glucose 6-phosphate. ATP + alpha-D-Glucose <=> ADP + alpha-D-Glucose 6-phosphate (R01786, EC 2.7.1.2). Catalysed by glucokinase: CD241_0455, glk (CD241_1555).
* Sucrose => D-Glucose + D-Fructose. Sucrose + H2O <=> D-Fructose + D-Glucose (R00801, EC 3.2.1.20, 3.2.1.26). Catalysed by alpha-glucosidase: CD241_0469; beta-fructofuranosidase: CD241_0897.
* Raffinose => Melibiose. Raffinose + H2O <=> Melibiose + D-Fructose (R02410, EC 3.2.1.26). Catalysed by beta-fructofuranosidase: CD241_0897.
* Stachyose => D-Gal alpha 1->6D-Gal alpha 1->6D-Glucose. Stachyose + H2O <=> D-Gal alpha 1->6D-Gal alpha 1->6D-Glucose + D-Fructose (R03635, EC 3.2.1.26). Catalysed by beta-fructofuranosidase: CD241_0897.
* D-Glucose 1-phosphate <=> UDP-glucose. UTP + D-Glucose 1-phosphate <=> Diphosphate + UDP-glucose (R00289, EC 2.7.7.9). Catalysed by UTP--glucose-1-phosphate uridylyltransferase: galU (CD241_0774).
* D-Glucose 1-phosphate <=> alpha-D-Glucose 6-phosphate (R00959, EC 5.4.2.2). Catalysed by phosphoglucomutase: pgm (CD241_1790).

Name of this pathway: Galactose metabolism - Corynebacterium diphtheriae 241
KEGG pathway cdp00052
Class: Metabolism > Carbohydrate metabolism

## Modules complete in this genome
* Galactose degradation, Leloir pathway, galactose => alpha-D-glucose-1P (M00632)
* UDP-Gal biosynthesis, Gal => UDP-Gal (M00554)
* UDP-Galf biosynthesis, UDP-Glc => UDP-Galf (M01004)
